One subsystem of AGORA2 Streptococcus pneumoniae NorthCarolina6A 23, a genome-scale metabolic model of Streptococcus pneumoniae NorthCarolina6A 23, version 2.01: 9 reactions and 10 genes.

reaction | equation | compartment | EC | gene rule | PMID
L-alanine dehydrogenase | L-alanine + H2O + NAD+ → H+ + NADH + Ammonium + Pyruvate | cytosol | 1.4.1.1 | 760887.3.989.peg or 760887.3.990.peg | -
Alanine Racemase | L-alanine ⇌ D-alanine | cytosol | 5.1.1.1 | 760887.3.1693.peg | -
D-alanine--D-alanine ligase (EC 6.3.2.4) | 2 D-alanine + ATP → ADP + D-Alanyl-D-alanine + H+ + phosphate | cytosol | 6.3.2.4 | - | -
Argininosuccinate Lyase | N(omega)-(L-Arginino)succinate ⇌ L-arginine + Fumarate | cytosol | 4.3.2.1 | 760887.3.108_25.peg | -
Argininosuccinate Synthase | L-aspartate + ATP + L-citrulline → AMP + N(omega)-(L-Arginino)succinate + H+ + Diphosphate | cytosol | 6.3.4.5 | 760887.3.160_23.peg | -
Asparagine Synthase (Glutamine-Hydrolysing) | L-aspartate + ATP + L-glutamine + H2O → AMP + L-asparagine + L-glutamate + H+ + Diphosphate | cytosol | 6.3.5.4 | 760887.3.198_11.peg or 760887.3.199_11.peg | -
L-Asparagine Amidohydrolase / Cyanoamino Acid Metabolism / Nitrogen Metabolism Ec:3.5.1.1 Ec:3.5.1.38 | L-asparagine + H2O → L-aspartate + Ammonium | cytosol | 3.5.1.38 | 760887.3.1991_15.peg | -
asparagine synthetase | L-aspartate + ATP + Ammonium → AMP + L-asparagine + H+ + Diphosphate | cytosol | 6.3.1.1 | 760887.3.1961.peg | -
Aspartate Transaminase | 2-Oxoglutarate + L-aspartate ⇌ L-glutamate + Oxaloacetate | cytosol | 2.6.1.1 | 760887.3.1551.peg | -

Genes: 760887.3.989.peg, 760887.3.990.peg, 760887.3.1693.peg, 760887.3.108_25.peg, 760887.3.160_23.peg, 760887.3.198_11.peg, 760887.3.199_11.peg, 760887.3.1961.peg, 760887.3.1551.peg, 760887.3.1991_15.peg

Subsystem: Alanine and aspartate metabolism